Model Exported from COBRA Toolbox (emilpaulitz/PCM): MetaCyc:adenosine nucleotides degradation I
Organism: an organism or community that the file does not name
3 reactions.

1. AMP aminohydrolase (R00181), EC 3.5.4.17, 3.5.4.6
   Adenosine 5-monophosphate + H2O, water + H+, proton + 0.448197 prot_standard → Inosine 5-Monophosphate + Ammonia  (chloroplast)
   Note: Evidence and GPR from Uniprot or BRENDA

2. IMP:NAD+ oxidoreductase (R01130), EC 1.1.1.205
   H2O, water + H+, proton + Inosine 5-Monophosphate + NAD+ + 0.448197 prot_standard → NADH + Xanthosine 5'-phosphate  (chloroplast)
   Note: Evidence and GPR from Uniprot or BRENDA

3. IMP:NAD+ oxidoreductase (reversible) (R01130_REV), EC 1.1.1.205
   NADH + Xanthosine 5'-phosphate + 0.448197 prot_standard → H2O, water + H+, proton + Inosine 5-Monophosphate + NAD+  (chloroplast)
   Note: Evidence and GPR from Uniprot or BRENDA